2'-deoxy-alpha-D-ribose 1-phosphate degradation in an organism or community that the file does not name
Subsystem of CAG-269_sp944387495 (ParkinsonLab/Chicken_microbiome), a genome-scale metabolic model of an organism or community that the file does not name. It holds 4 reactions and 2 genes.

1. acetaldehyde:NAD+ oxidoreductase (CoA-acetylating), EC 1.2.1.10
   CoA + NAD + Acetaldehyde ⇌ H+ + Acetyl-CoA + NADH  (cytosol)
   Genes: k141_96_3746_1176

2. D-Ribose 1,5-phosphomutase, EC 5.4.2.2, 2.7.5.1
   Ribose 1-phosphate ⇌ ribose-5-phosphate  (cytosol)
   Genes: k141_226_7813_9384

3. butanal:NAD+ oxidoreductase (CoA-acylating), EC 1.2.1.57
   CoA + NAD + Butanal ⇌ H+ + NADH + Butyryl-CoA  (cytosol)
   Genes: k141_96_3746_1176

4. D-Ribose 1,5-phosphomutase, EC 5.4.2.2, 2.7.5.1
   Ribose 1-phosphate ⇌ alpha-D-Ribose 5-phosphate  (cytosol)
   Genes: k141_226_7813_9384